chorismate biosynthesis from 3-dehydroquinate in an organism or community that the file does not name
Subsystem of filtered-Reactions.tbl (DriesClose/Validation-PaRMMoSaHN), a genome-scale metabolic model of an organism or community that the file does not name. It holds 6 reactions and 5 genes.

1. ATP:shikimate 3-phosphotransferase (rxn01739_c0), EC 2.7.1.71
   ATP + Shikimate => H+ + ADP + 3-phosphoshikimate  (cytosol)
   Genes: MAHDIM_09915

2. Phosphoenolpyruvate:3-phosphoshikimate 5-O-(1-carboxyvinyl)-transferase (rxn02476_c0), EC 2.5.1.19
   Phosphoenolpyruvate + 3-phosphoshikimate <=> Phosphate + 5-O--1-Carboxyvinyl-3-phosphoshikimate  (cytosol)
   Genes: MAHDIM_09920

3. 5-O-(1-Carboxyvinyl)-3-phosphoshikimate phosphate-lyase (chorismate-forming) (rxn01255_c0), EC 4.2.3.5, 4.6.1.4
   5-O--1-Carboxyvinyl-3-phosphoshikimate => Phosphate + Chorismate  (cytosol)
   Genes: MAHDIM_09965

4. Shikimate:NADP+ 3-oxidoreductase (rxn01740_c0), EC 1.1.1.25
   NADP + Shikimate <=> H+ + NADPH + 3-Dehydroshikimate  (cytosol)
   Genes: MAHDIM_09990

5. Shikimate:NADP+ 5-oxidoreductase (rxn01741_c0), EC 1.1.1.25
   NADP + Shikimate <=> H+ + NADPH + 5-Dehydroshikimate  (cytosol)
   Genes: MAHDIM_09990

6. 3-Dehydroquinate hydro-lyase (rxn02213_c0), EC 4.2.1.10
   5-Dehydroquinate => H2O + 3-Dehydroshikimate  (cytosol)
   Genes: MAHDIM_09260